Glycine, serine and threonine metabolism in Firmicutes bacterium CAG:321_26_22
Subsystem of 1897034.0 (lanl/friendlyNets), a genome-scale metabolic model of Firmicutes bacterium CAG:321_26_22. It holds 6 reactions and 1 gene.
The model file names no subsystems; reactions are grouped by the subsystem or pathway that their identifiers have in BiGG, VMH, KEGG or MetaCyc, so a group may be only a fragment of its pathway.

- L-Homoserine + NAD -> L-Aspartate4-semialdehyde + NADH + H+ in the cytosol. L-Homoserine:NAD+ oxidoreductase (EC 1.1.1.3), no gene assigned.
- S-Adenosyl-homocysteine + H+ + Sarcosine -> S-Adenosyl-L-methionine + Glycine in the cytosol. S-Adenosyl-L-methionine:glycine N-methyltransferase (EC 2.1.1.156, 2.1.1.162, 2.1.1.20), no gene assigned.
- 5-10-Methylenetetrahydrofolate + H2O + Glycine <-> L-Serine + Tetrahydrofolate in the cytosol. 5,10-Methylenetetrahydrofolate:glycine hydroxymethyltransferase (EC 2.1.2.1), encoded by OLA34228.1.
- L-Serine + Homocysteine -> (2R)-2-azaniumyl-4-{[(2R)-2-azaniumyl-2-carboxylatoethyl]sulfanyl}butanoate + H2O in the cytosol. L-serine hydro-lyase (adding homocysteine; L-cystathionine-forming) (EC 4.2.1.22), no gene assigned.
- Glycine + H+ + Succinyl-CoA -> CoA + CO2 + 5-Aminolevulinate in the cytosol. Succinyl-CoA:glycine C-succinyl-transferase(decarboxylating) (EC 2.3.1.37), no gene assigned.
- Glycine + Acetaldehyde -> L-Threonine in the cytosol. L-threonine acetaldehyde-lyase (glycine-forming) (EC 4.1.2.5), no gene assigned.